AGORA2 Bacteroides fragilis CL03T00C08: Unassigned
Organism: Bacteroides fragilis CL03T00C08
4 reactions and 8 genes.

reaction | equation | compartment | EC | gene rule | PMID
Oxaloacetate Decarboxylase | H+ + Oxaloacetate -> CO2 + Pyruvate | cytosol | 1.1.1.38, 1.1.1.40, 4.1.1.-, 4.1.1.3 | HMPREF1066_RS08445 or (HMPREF1066_RS08450 or HMPREF1066_RS12265) or (HMPREF1066_RS08455 or HMPREF1066_RS06245 or HMPREF1066_RS15700) | -
ATP:(R)-Glycerate 3-Phosphotransferase Ec:2.7.1.31 | ATP + D-glycerate -> 3-Phospho-D-glycerate + ADP + H+ | cytosol | 2.7.1.31 | HMPREF1066_RS04515 | -
Isocitrate:NADP+ Oxidoreductase (Decarboxylating) Ec:1.1.1.42 | Isocitrate + NADP+ <-> oxalatosuccinate(3-) + H+ + NADPH | cytosol | 1.1.1.42 | HMPREF1066_RS03815 | -
Oxalosuccinate:NADP+ Oxidoreductase (Decarboxylating) Ec:1.1.1.42 | oxalatosuccinate(3-) + H+ -> 2-Oxoglutarate + CO2 | cytosol | 1.1.1.42 | HMPREF1066_RS03815 | -

Genes: HMPREF1066_RS08445, HMPREF1066_RS08450, HMPREF1066_RS12265, HMPREF1066_RS08455, HMPREF1066_RS06245, HMPREF1066_RS15700, HMPREF1066_RS03815, HMPREF1066_RS04515